Lactobacillus parabuchneri strain FAM23280 (Tjmoutinho/Lactobacillus): Glycerolipid metabolism
Organism: Lentilactobacillus parabuchneri
4 reactions and 10 genes.
The model file names no subsystems; reactions are grouped by the subsystem or pathway that their identifiers have in BiGG, VMH, KEGG or MetaCyc, so a group may be only a fragment of its pathway.

- NAD + Glycerol <-> NADH + H+ + Glycerone in the cytosol. glycerol:NAD+ 2-oxidoreductase (EC 1.1.1.6), encoded by 152331__SBML_DOT SBML_DOT__peg_._1539 or 152331__SBML_DOT SBML_DOT__peg_._1539.
- ATP + Glycerol <-> ADP + H+ + Glycerol-3-phosphate in the cytosol. ATP:glycerol 3-phosphotransferase (EC 2.7.1.30), encoded by 152331__SBML_DOT SBML_DOT__peg_._2202 or 152331__SBML_DOT SBML_DOT__peg_._409.
- NAD + Glycerol <-> NADH + H+ + D-Glyceraldehyde in the cytosol. Glycerol:NAD+ oxidoreductase (EC 1.1.1.-, 1.1.1.1, 1.1.1.21), encoded by 152331__SBML_DOT SBML_DOT__peg_._1184 or 152331__SBML_DOT SBML_DOT__peg_._141 or 152331__SBML_DOT SBML_DOT__peg_._1554 or 152331__SBML_DOT SBML_DOT__peg_._1943 or 152331__SBML_DOT SBML_DOT__peg_._2078.
- NAD + 1,3-Propanediol <-> NADH + H+ + 3-Hydroxypropanal in the cytosol. propane-1,3-diol:NAD+ 1-oxidoreductase (EC 1.1.1.202), encoded by 152331__SBML_DOT SBML_DOT__peg_._280 or 152331__SBML_DOT SBML_DOT__peg_._280.

Genes: 152331__SBML_DOT, SBML_DOT__peg_._1539, SBML_DOT__peg_._2202, SBML_DOT__peg_._409, SBML_DOT__peg_._1184, SBML_DOT__peg_._141, SBML_DOT__peg_._1554, SBML_DOT__peg_._1943, SBML_DOT__peg_._2078, SBML_DOT__peg_._280